One subsystem of Path2Models BMID000000140909, a genome-scale metabolic model of Pseudomonas aeruginosa (strain ATCC 15692 / PAO1 / 1C / PRS 101 / LMG 12228): 1 reaction and 3 genes.
The model assigns no subsystems; reactions are grouped by the KEGG pathway of their KEGG reaction, so a group may be only a fragment of its pathway. Arrows are two-way because the pipeline did not curate directions.

- CoA + 3-oxo-3-phenylpropionyl-CoA ⇌ acetyl-CoA(4-) + benzoyl-CoA in the intracellular. R05506 (EC 2.3.1.-, 2.3.1.16), encoded by PA2940 or foaB [PA3013] or PA3454. KEGG R05506.

Subsystem: Ethylbenzene degradation